# Novobiocin biosynthesis - Shigella sp. PIB
KEGG pathway shig00401
Organism: Shigella sp. PIB (Prokaryotes > Bacteria > Enterobacteria > Shigella)
Derived from the reference map by orthology, which does not show that the pathway is active here.
Only part of this genome's gene assignments is listed here.
Class: Metabolism > Biosynthesis of other secondary metabolites

Reactions
  L-Tyrosine <=> 3-(4-Hydroxyphenyl)pyruvate. L-Tyrosine + 2-Oxoglutarate <=> 3-(4-Hydroxyphenyl)pyruvate + L-Glutamate (R00734, EC 2.6.1.1, 2.6.1.57, 2.6.1.9). Catalysed by aspartate aminotransferase: aspC (LXH19_13975); histidinol-phosphate aminotransferase: hisC (LXH19_08935); aromatic-amino-acid transaminase: tyrB (LXH19_20550).
  Prephenate => 3-(4-Hydroxyphenyl)pyruvate. Prephenate + NAD+ <=> 3-(4-Hydroxyphenyl)pyruvate + CO2 + NADH + H+ (R01728, EC 1.3.1.12). Catalysed by chorismate mutase / prephenate dehydrogenase: tyrA (LXH19_05800).
